bin32.mdl (vicru93/Community-scale-metabolic-modelling-in-AD): Transport, extracellular
Organism: an organism or community that the file does not name
17 reactions and 29 genes.
The model file names no subsystems; reactions are grouped by the subsystem or pathway that their identifiers have in BiGG, VMH, KEGG or MetaCyc, so a group may be only a fragment of its pathway.

1. Ammonia transport via diffusion (rxn05466_c0)
   NH3 [extracellular space] <-> NH3 [cytosol]
   Genes: bin32_IDBA_re-assembly_contigs.fa_assembly.RAST.CDS.1876_mRNA and bin32_IDBA_re-assembly_contigs.fa_assembly.RAST.CDS.1278 and bin32_IDBA_re-assembly_contigs.fa_assembly.RAST.CDS.1876 and bin32_IDBA_re-assembly_contigs.fa_assembly.RAST.CDS.1278_mRNA

2. potassium irreversible transport via proton symporter (rxn05595_c0), EC 2.A.37.-.-
   H+ [extracellular space] + K+ [extracellular space] <-> H+ [cytosol] + K+ [cytosol]
   Genes: (bin32_IDBA_re-assembly_contigs.fa_assembly.RAST.CDS.1797_mRNA and bin32_IDBA_re-assembly_contigs.fa_assembly.RAST.CDS.1863 and bin32_IDBA_re-assembly_contigs.fa_assembly.RAST.CDS.1863_mRNA and bin32_IDBA_re-assembly_contigs.fa_assembly.RAST.CDS.1797 and bin32_IDBA_re-assembly_contigs.fa_assembly.RAST.CDS.1835 and bin32_IDBA_re-assembly_contigs.fa_assembly.RAST.CDS.1835_mRNA) or (bin32_IDBA_re-assembly_contigs.fa_assembly.RAST.CDS.1836_mRNA and bin32_IDBA_re-assembly_contigs.fa_assembly.RAST.CDS.1836)

3. Transport of deoxyadenosine, extracellular (rxn05317_c0)
   H+ [extracellular space] + Deoxyadenosine [extracellular space] <-> H+ [cytosol] + Deoxyadenosine [cytosol]
   Genes: (bin32_IDBA_re-assembly_contigs.fa_assembly.RAST.CDS.69 and bin32_IDBA_re-assembly_contigs.fa_assembly.RAST.CDS.69_mRNA) or (bin32_IDBA_re-assembly_contigs.fa_assembly.RAST.CDS.69 and bin32_IDBA_re-assembly_contigs.fa_assembly.RAST.CDS.69_mRNA)

4. Inorganic phosphate transporter (rxn05312_c0), EC 2.A.20.-.-
   Phosphate [cytosol] + H+ [cytosol] -> Phosphate [extracellular space] + H+ [extracellular space]
   Genes: bin32_IDBA_re-assembly_contigs.fa_assembly.RAST.CDS.651 and bin32_IDBA_re-assembly_contigs.fa_assembly.RAST.CDS.651_mRNA

5. Proton sodium antiport (rxn05209_c0)
   H+ [cytosol] + Na+ [extracellular space] <-> H+ [extracellular space] + Na+ [cytosol]
   Genes: (bin32_IDBA_re-assembly_contigs.fa_assembly.RAST.CDS.84 and bin32_IDBA_re-assembly_contigs.fa_assembly.RAST.CDS.84_mRNA) or (bin32_IDBA_re-assembly_contigs.fa_assembly.RAST.CDS.221_mRNA and bin32_IDBA_re-assembly_contigs.fa_assembly.RAST.CDS.221)

6. phosphate transport in/out via three Na+ symporter (rxn05313_c0), EC 2.A.58.-.-
   Phosphate [extracellular space] + 3 Na+ [extracellular space] -> Phosphate [cytosol] + 3 Na+ [cytosol]
   Genes: bin32_IDBA_re-assembly_contigs.fa_assembly.RAST.CDS.747 and bin32_IDBA_re-assembly_contigs.fa_assembly.RAST.CDS.747_mRNA

7. L-fucose transport via proton symport (rxn05691_c0)
   H+ [extracellular space] + L-Fucose [extracellular space] <-> H+ [cytosol] + L-Fucose [cytosol]
   Genes: bin32_IDBA_re-assembly_contigs.fa_assembly.RAST.CDS.890 and bin32_IDBA_re-assembly_contigs.fa_assembly.RAST.CDS.890_mRNA

8. adenine transport in via proton symport (rxn05491_c0)
   H+ [extracellular space] + Adenine [extracellular space] <-> H+ [cytosol] + Adenine [cytosol]
   Genes: bin32_IDBA_re-assembly_contigs.fa_assembly.RAST.CDS.69 and bin32_IDBA_re-assembly_contigs.fa_assembly.RAST.CDS.69_mRNA

9. deoxyuridine transport in via proton symport (periplasm) (rxn08376_c0)
   H+ [extracellular space] + Deoxyuridine [extracellular space] <-> H+ [cytosol] + Deoxyuridine [cytosol]
   Genes: bin32_IDBA_re-assembly_contigs.fa_assembly.RAST.CDS.69 and bin32_IDBA_re-assembly_contigs.fa_assembly.RAST.CDS.69_mRNA

10. Cob(1)alamin transport via ABC system (periplasm) (rxn08192_c0), EC 3.6.3.33
   H2O [cytosol] + ATP [cytosol] + Cbl [extracellular space] -> ADP [cytosol] + Phosphate [cytosol] + H+ [cytosol] + Cbl [cytosol]
   Genes: bin32_IDBA_re-assembly_contigs.fa_assembly.RAST.CDS.1511 and bin32_IDBA_re-assembly_contigs.fa_assembly.RAST.CDS.469 and bin32_IDBA_re-assembly_contigs.fa_assembly.RAST.CDS.468

11. deoxyguanosine transport in via proton symport (periplasm) (rxn08323_c0)
   H+ [extracellular space] + Deoxyguanosine [extracellular space] <-> H+ [cytosol] + Deoxyguanosine [cytosol]
   Genes: bin32_IDBA_re-assembly_contigs.fa_assembly.RAST.CDS.69 and bin32_IDBA_re-assembly_contigs.fa_assembly.RAST.CDS.69_mRNA

12. glycine transport in via sodium symport (periplasm) (rxn08661_c0)
   Glycine [extracellular space] + Na+ [extracellular space] <-> Glycine [cytosol] + Na+ [cytosol]
   Genes: bin32_IDBA_re-assembly_contigs.fa_assembly.RAST.CDS.795_mRNA and bin32_IDBA_re-assembly_contigs.fa_assembly.RAST.CDS.795

13. Methanol diffusion (rxn10570_c0)
   Methanol [extracellular space] <-> Methanol [cytosol]

14. ethanol transport via diffusion (extracellular to periplasm) (rxn08428_c0)
   Ethanol [cytosol] <-> Ethanol [extracellular space]

15. sulfite transport via diffusion (extracellular to periplasm) (rxn09260_c0)
   Sulfite [cytosol] <-> Sulfite [extracellular space]

16. calcium transport in/out via proton antiporter (rxn05514_c0), EC 2.A.19.-.-
   Ca2+ [extracellular space] + H+ [cytosol] -> Ca2+ [cytosol] + H+ [extracellular space]

17. Thiamine transporter (rxn09657_c0)
   H+ [extracellular space] + Thiamin [extracellular space] -> H+ [cytosol] + Thiamin [cytosol]